Starch and sucrose metabolism in Bacteroidales bacterium UBA1745
Subsystem of 1950427.0 (lanl/friendlyNets), a genome-scale metabolic model of Bacteroidales bacterium UBA1745. It holds 10 reactions and 16 genes.
The model file names no subsystems; reactions are grouped by the subsystem or pathway that their identifiers have in BiGG, VMH, KEGG or MetaCyc, so a group may be only a fragment of its pathway.

1. Trehalose-6-phosphate phosphohydrolase (rxn02004_c0), EC 3.1.3.12
   Trehalose 6-phosphate + H2O -> Phosphate + TRHL  (cytosol)
   Genes: MDA3824172.1

2. alpha,alpha-Trehalose:orthophosphate beta-D-glucosyltransferase (rxn01966_c0), EC 2.4.1.64
   TRHL + Phosphate <-> beta-D-Glucose 1-phosphate + D-Glucose  (cytosol)
   Genes: MDA3823898.1

3. Amylomaltase (maltotetraose) (rxn08127_c0), EC 2.4.1.25, 2.4.1.8, 3.2.1.20
   Maltose + Maltotetraose <-> D-Glucose + Maltopentaose  (cytosol)
   Genes: MDA3824108.1

4. Maltose:phosphate 1-beta-D-glucosyltransferase (rxn01132_c0), EC 2.4.1.8
   Phosphate + Maltose <-> D-Glucose + beta-D-Glucose 1-phosphate  (cytosol)
   Genes: MDA3823898.1 or MDA3824313.1 or MDA3822625.1 or MDA3823230.1

5. Amylomaltase (maltopentaose) (rxn08128_c0), EC 2.4.1.25, 2.4.1.8, 3.2.1.20
   Maltose + Maltopentaose <-> Maltohexaose + D-Glucose  (cytosol)
   Genes: MDA3824108.1

6. Amylomaltase (maltotriose) (rxn08126_c0), EC 2.4.1.25, 2.4.1.8, 3.2.1.20
   Amylotriose + Maltose <-> D-Glucose + Maltotetraose  (cytosol)
   Genes: MDA3824108.1

7. Maltodextrin glucosidase (maltotriose) (rxn05746_c0), EC 2.4.1.8, 3.2.1.20
   H2O + Amylotriose <-> D-Glucose + Maltose  (cytosol)
   Genes: MDA3822001.1 or MDA3824023.1 or MDA3821205.1

8. cellobiose:phosphate alpha-D-glucosyltransferase (rxn00698_c0), EC 2.4.1.20
   Phosphate + CELB <-> D-Glucose + Glucose-1-phosphate  (cytosol)
   Genes: MDA3823926.1

9. maltose glucohydrolase (rxn00022_c0), EC 3.2.1.20
   Maltose + H2O -> 2 D-Glucose  (cytosol)
   Genes: MDA3822001.1 or MDA3824023.1 or MDA3821205.1 or MDA3824070.1

10. cellobiose glucohydrolase (rxn00222_c0), EC 3.2.1.21, 3.2.1.74
   CELB + H2O -> 2 D-Glucose  (cytosol)
   Genes: MDA3821091.1 or MDA3822967.1 or MDA3822707.1 or MDA3821273.1 or MDA3823423.1

Genes: MDA3822001.1, MDA3824023.1, MDA3821205.1, MDA3824070.1, MDA3824108.1, MDA3823898.1, MDA3824313.1, MDA3822625.1, MDA3823230.1, MDA3824172.1, MDA3821091.1, MDA3822967.1, MDA3822707.1, MDA3821273.1, MDA3823423.1, MDA3823926.1